output_orthofinder_from_ec042 (PaulineGHG/aucomana): seleno-amino acid biosynthesis (plants)
Organism: an organism or community that the file does not name
3 reactions and 4 genes.

1. 5-methyltetrahydropteroyltriglutamate- homocysteine methyltransferase
   seleno-L-homocysteine + 5-methyltetrahydropteroyl tri-L-glutamate => L-selenomethionine + tetrahydropteroyl tri-L-glutamate  (cytosol)
   Genes: c4751

2. serine acetyltransferase
   L-serine + acetyl-CoA => O-acetyl-L-serine + CoA  (cytosol)
   Genes: c4429

3. cysteine synthase A
   O-acetyl-L-serine + hydrogen selenide => L-selenocysteine + acetate + H+  (cytosol)
   Genes: (c2955) or (c2948)